Path2Models BMID000000142722: Geraniol degradation
Organism: Escherichia coli UMNK88
4 reactions and 4 genes.
The model assigns no subsystems; reactions are grouped by the KEGG pathway of their KEGG reaction, so a group may be only a fragment of its pathway. Arrows are two-way because the pipeline did not curate directions.

reaction | equation | compartment | EC | gene rule | PMID
MNXR17834_i: 3-methylcrotonyl-CoA:acetyl-CoA C-acyltransferase | CoA + 5-methyl-3-oxo-4-hexenoyl-CoA <=> acetyl-CoA(4-) + 3-methylbut-2-enoyl-CoA | intracellular | 2.3.1.16 | UMNK88_2894 | -
MNXR60653_i: 7-methyl-3-oxo-6-octenoyl-CoA:acetyl-CoA C-acyltransferase | CoA + 7-methyl-3-oxooct-6-enoyl-CoA OK <=> acetyl-CoA(4-) + 5-methylhex-4-enoyl-CoA | intracellular | 2.3.1.-, 2.3.1.16 | UMNK88_2894 | -
MNXR17833_i: 3-hydroxy-5-methylhex-4-enoyl-CoA:NAD+ oxidoreductase | H(+) + NADH(2-) + 5-methyl-3-oxo-4-hexenoyl-CoA <=> 3-hydroxy-5-methylhex-4-enoyl-CoA + NAD(+) | intracellular | 1.1.1.35 | UMNK88_2893 or UMNK88_4674 | -
MNXR17832_i: 3-hydroxy-5-methylhex-4-enoyl-CoA hydro-lyase | H2O + (2E)-5-methylhexa-2,4-dienoyl-CoA <=> 3-hydroxy-5-methylhex-4-enoyl-CoA | intracellular | 4.2.1.-, 4.2.1.17 | UMNK88_1800 or UMNK88_2893 or UMNK88_4674 | -